Transport of unknown mechanism in an organism or community that the file does not name
Subsystem of GCF_022693485.1 (pascalaldo/bigg_models_data), a genome-scale metabolic model of an organism or community that the file does not name. It holds 5 reactions.
The model file names no subsystems; reactions are grouped by the subsystem or pathway that their identifiers have in BiGG, VMH, KEGG or MetaCyc, so a group may be only a fragment of its pathway.

1. DH23t
   2,3-Dihydroxybenzoate [cytosol] + H+ [cytosol] → 2,3-dihydroxybenzoate [extracellular space]

Boundary reactions, cytosol, both ways: Biotin.

Boundary reactions, extracellular space, leaves the system: Hydroxylamine.

Boundary reactions, extracellular space, both ways: Thiamin; Trimethylamine.